Path2Models BMID000000142206: Purine metabolism
Organism: Bacillus thuringiensis HD-789
81 reactions and 67 genes.
The model assigns no subsystems; reactions are grouped by the KEGG pathway of their KEGG reaction, so a group may be only a fragment of its pathway. Arrows are two-way because the pipeline did not curate directions.

- pyruvate + ATP <=> H(+) + ADP + phosphoenolpyruvate in the intracellular. ATP:pyruvate 2-O-phosphotransferase (EC 2.7.1.40), encoded by BTF1_14025 or BTF1_21535 or BTF1_05280 or BTF1_12965. KEGG R00200.
- H(+) + pyruvate + GTP <=> H(+) + GDP(2-) + phosphoenolpyruvate in the intracellular. GTP:pyruvate 2-O-phosphotransferase (EC 2.7.1.40), encoded by BTF1_14025 or BTF1_21535 or BTF1_05280. KEGG R00430.
- thioredoxin + GDP(2-) <=> thioredoxin disulfide + H2O + dGDP in the intracellular. 2'-Deoxyguanosine 5'-diphosphate:oxidized-thioredoxin 2'-oxidoreductase (EC 1.17.4.1), encoded by BTF1_04470 or BTF1_04475. KEGG R02019.
- dGDP + ADP <=> ATP + dGMP(2-) in the intracellular. ATP:dGMP phosphotransferase (EC 2.7.4.12, 2.7.4.8), encoded by BTF1_17650. KEGG R02090.
- H2O + dGMP(2-) <=> 2'-deoxyguanosine + phosphate in the intracellular. 2'-Deoxyguanosine 5'-monophosphate phosphohydrolase (EC 3.1.3.2, 3.1.3.31, 3.1.3.5, 3.1.3.6, 3.6.1.11), encoded by BTF1_13155 or BTF1_18825 or BTF1_26120. KEGG R01968.
- guanine + 2-deoxy-alpha-D-ribose 1-phosphate(2-) <=> 2'-deoxyguanosine + phosphate in the intracellular. Deoxyguanosine:orthophosphate ribosyltransferase (EC 2.4.2.1, 2.4.2.4), encoded by BTF1_05020 or BTF1_18755. KEGG R01969.
- H(+) + dGMP(2-) + ADP <=> ATP + 2'-deoxyguanosine in the intracellular. ATP:deoxyguanosine 5'-phosphotransferase (EC 2.7.1.113, 2.7.1.74), encoded by BTF1_26125 or BTF1_13155 or BTF1_18825 or BTF1_26120. KEGG R01967.
- H2O + dGTP(3-) <=> H(+) + diphosphate(3-) + dGMP(2-) in the intracellular. 2'-Deoxyguanosine 5'-triphosphate diphosphohydrolase (EC 3.5.4.25, 3.6.1.-, 3.6.1.19, 3.6.1.23, 3.6.1.55, 3.6.1.56), encoded by BTF1_21010. KEGG R01855.
- H2O + L-glutamine zwitterion + 5-phosphoribosyl diphosphate <=> diphosphate(3-) + 5-phosphonato-D-ribosylaminium(1-) + L-glutamate in the intracellular. 5-phosphoribosylamine:diphosphate phospho-alpha-D-ribosyltransferase (glutamate-amidating) (EC 2.4.2.14), encoded by BTF1_27535. KEGG R01072.
- H2O + 5'-xanthylate(2-) + ATP + L-glutamine zwitterion <=> 2 H(+) + diphosphate(3-) + GMP(3-) + AMP + L-glutamate in the intracellular. Xanthosine-5'-phosphate:L-glutamine amido-ligase (AMP-forming) (EC 6.3.4.1, 6.3.5.2), encoded by BTF1_27355. KEGG R01231.
- H2O + ATP + L-glutamine zwitterion + N(2)-formyl-N(1)-(5-phospho-D-ribosyl)glycinamide(2-) <=> H(+) + 2-(Formamido)-N1-(5-prime-phosphoribosyl)acetamidine + ADP + L-glutamate + phosphate in the intracellular. 5'-Phosphoribosylformylglycinamide:L-glutamine amido-ligase (ADP-forming) (EC 6.3.5.3), encoded by BTF1_27520 or BTF1_27525 or BTF1_27530. KEGG R04463.
- H(+) + ATP + 2-(Formamido)-N1-(5-prime-phosphoribosyl)acetamidine <=> H(+) + 5-amino-1-(5-phosphonato-D-ribosyl)imidazol-3-ium + ADP + phosphate in the intracellular. 2-(Formamido)-N1-(5-phosphoribosyl)acetamidine cyclo-ligase (ADP-forming) (EC 6.3.3.1), encoded by BTF1_27540. KEGG R04208.
- 2 H(+) + 5-carboxylatoamino-1-(5-O-phosphonato-D-ribosyl)imidazole(3-) + ADP + phosphate <=> ATP + 5-amino-1-(5-phosphonato-D-ribosyl)imidazol-3-ium + bicarbonate in the intracellular. 5-amino-1-(5-phospho-D-ribosyl)imidazole:carbon-dioxide ligase (ADP-forming) (EC 6.3.4.18), encoded by BTF1_27505. KEGG R07404.
- 2 H(+) + GMP(3-) + NADPH <=> IMP(2-) + NH4(+) + NADP(+) in the intracellular. inosine-5'-phosphate:NADP+ oxidoreductase (aminating) (EC 1.6.6.8, 1.7.1.7), encoded by BTF1_25765. KEGG R01134.
- H(+) + IMP(2-) + L-aspartate(1-) + GTP <=> 2 H(+) + GDP(2-) + N(6)-(1,2-dicarboxylatoethyl)-AMP(4-) + phosphate in the intracellular. IMP:L-aspartate ligase (GDP-forming) (EC 6.3.4.4), encoded by BTF1_25945. KEGG R01135.
- AMP + fumarate(2-) <=> N(6)-(1,2-dicarboxylatoethyl)-AMP(4-) in the intracellular. N6-(1,2-dicarboxyethyl)AMP AMP-lyase (fumarate-forming) (EC 4.3.2.2), encoded by BTF1_27510. KEGG R01083.
- H(+) + GMP(3-) + ATP <=> GDP(2-) + ADP in the intracellular. ATP:GMP phosphotransferase (EC 2.7.4.8), encoded by BTF1_17650. KEGG R00332.
- A 3'-phosphopolynucleotide + phosphate <=> GDP(2-) + A 3'-phosphopolynucleotide in the intracellular. polyribonucleotide:phosphate guanylyltransferase (EC 2.7.7.8), encoded by BTF1_17325. KEGG R00439.
- A 3'-phosphopolynucleotide + phosphate <=> A 3'-phosphopolynucleotide + ADP in the intracellular. polyribonucleotide:phosphate adenylyltransferase (EC 2.7.7.8), encoded by BTF1_17325. KEGG R00437.
- ATP + A 3'-phosphopolynucleotide <=> diphosphate(3-) + A 3'-phosphopolynucleotide in the intracellular. ATP:polynucleotide adenylyltransferase (EC 2.7.7.19, 2.7.7.48, 2.7.7.6), encoded by BTF1_17645 or BTF1_25100 or BTF1_26540 or BTF1_26545 or BTF1_26720. KEGG R00435.
- A 3'-phosphopolynucleotide + GTP <=> diphosphate(3-) + A 3'-phosphopolynucleotide in the intracellular. GTP:RNA guanylyltransferase (DNA-directed) (EC 2.7.7.48, 2.7.7.6), encoded by BTF1_17645 or BTF1_25100 or BTF1_26540 or BTF1_26545 or BTF1_26720. KEGG R00441.
- diphosphate(3-) + DNA <=> dATP + DNA in the intracellular. Deoxyadenosine 5'-triphosphate:DNA deoxynucleotidyltransferase (DNA-directed) (EC 2.7.7.7), encoded by BTF1_10945 or BTF1_16100 or BTF1_17380 or BTF1_20230 or BTF1_21475 or BTF1_21565 or BTF1_26060 or BTF1_26140 or BTF1_26180. KEGG R00375.
- thioredoxin + ATP <=> thioredoxin disulfide + H2O + dATP in the intracellular. 2'-Deoxyadenosine 5'-triphosphate:oxydized-thioredoxin 2'-oxidoreductase (EC 1.17.4.2), encoded by BTF1_16065. KEGG R02014.
- ATP + dADP <=> dATP + ADP in the intracellular. ATP:dADP phosphotransferase (EC 2.7.4.6), encoded by BTF1_05280 or BTF1_14025 or BTF1_21535. KEGG R01137.
- pyruvate + dATP <=> H(+) + dADP + phosphoenolpyruvate in the intracellular. dATP:pyruvate 2-O-phosphotransferase (EC 2.7.1.40), encoded by BTF1_14025 or BTF1_21535 or BTF1_05280. KEGG R01138.
- thioredoxin + ADP <=> thioredoxin disulfide + H2O + dADP in the intracellular. 2'-Deoxyadenosine 5'-diphosphate:oxidized-thioredoxin 2'-oxidoreductase (EC 1.17.4.1), encoded by BTF1_04470 or BTF1_04475. KEGG R02017.
- dADP + ADP <=> ATP + dAMP in the intracellular. ATP:dAMP phosphotransferase (EC 2.7.4.11, 2.7.4.3), encoded by BTF1_26690. KEGG R01547.
- H2O + dAMP <=> 2'-deoxyadenosine + phosphate in the intracellular. 2'-Deoxyadenosine 5'-monophosphate phosphohydrolase (EC 3.1.3.5), encoded by BTF1_13155 or BTF1_18825 or BTF1_26120. KEGG R02088.
- H(+) + dAMP + ADP <=> ATP + 2'-deoxyadenosine in the intracellular. ATP:deoxyadenosine 5'-phosphotransferase (EC 2.7.1.74, 2.7.1.76), encoded by BTF1_26120 or BTF1_13155 or BTF1_18825. KEGG R02089.
- adenine + 2-deoxy-alpha-D-ribose 1-phosphate(2-) <=> 2'-deoxyadenosine + phosphate in the intracellular. Deoxyadenosine:orthophosphate ribosyltransferase (EC 2.4.2.1, 2.4.2.4), encoded by BTF1_05020 or BTF1_18755. KEGG R02557.
- thioredoxin + GTP <=> thioredoxin disulfide + H2O + dGTP(3-) in the intracellular. 2'-Deoxyguanosine 5'-triphosphate:oxydized-thioredoxin 2'-oxidoreductase (EC 1.17.4.2), encoded by BTF1_16065. KEGG R02020.
- H(+) + ATP + dGDP <=> dGTP(3-) + ADP in the intracellular. ATP:dGDP phosphotransferase (EC 2.7.4.6), encoded by BTF1_05280 or BTF1_14025 or BTF1_21535. KEGG R01857.
- diphosphate(3-) + DNA <=> dGTP(3-) + DNA in the intracellular. Deoxyguanosine 5'-triphosphate:DNA deoxynucleotidyltransferase (DNA-directed) (EC 2.7.7.7), encoded by BTF1_10945 or BTF1_16100 or BTF1_17380 or BTF1_20230 or BTF1_21475 or BTF1_21565 or BTF1_26060 or BTF1_26140 or BTF1_26180. KEGG R00376.
- pyruvate + dGTP(3-) <=> H(+) + dGDP + phosphoenolpyruvate in the intracellular. dGTP:pyruvate 2-O-phosphotransferase (EC 2.7.1.40), encoded by BTF1_14025 or BTF1_21535 or BTF1_05280. KEGG R01858.
- adenine + 5-phosphoribosyl diphosphate <=> diphosphate(3-) + AMP in the intracellular. AMP:diphosphate phospho-D-ribosyltransferase (EC 2.4.2.7, 2.4.2.8), encoded by BTF1_20650. KEGG R00190.
- 2 H(+) + diphosphate(3-) + GMP(3-) + AMP <=> NH4(+) + 5'-xanthylate(2-) + ATP in the intracellular. Xanthosine-5'-phosphate:ammonia ligase (AMP-forming) (EC 6.3.4.1, 6.3.5.2), encoded by BTF1_27355. KEGG R01230.
- H(+) + adenine + H2O <=> NH4(+) + hypoxanthine in the intracellular. Adenine aminohydrolase (EC 3.5.4.2), encoded by BTF1_12560. KEGG R01244.
- hypoxanthine + 2-deoxy-alpha-D-ribose 1-phosphate(2-) <=> phosphate + 2'-deoxyinosine in the intracellular. Deoxyinosine:orthophosphate ribosyltransferase (EC 2.4.2.1, 2.4.2.4), encoded by BTF1_05020 or BTF1_18755. KEGG R02748.
- hypoxanthine + 5-phosphoribosyl diphosphate <=> diphosphate(3-) + IMP(2-) in the intracellular. IMP:diphosphate phospho-D-ribosyltransferase (EC 2.4.2.8), encoded by BTF1_22680 or BTF1_26345. KEGG R01132.
- inosine + phosphate <=> IMP(2-) + H2O in the intracellular. Inosine 5'-monophosphate phosphohydrolase (EC 3.1.3.1, 3.1.3.31, 3.1.3.5), encoded by BTF1_13155 or BTF1_18825. KEGG R01126.
- H(+) + NADH(2-) + 5'-xanthylate(2-) <=> IMP(2-) + H2O + NAD(+) in the intracellular. IMP:NAD+ oxidoreductase (EC 1.1.1.205), encoded by BTF1_26090. KEGG R01130.
- H2O + ITP(3-) <=> H(+) + diphosphate(3-) + IMP(2-) in the intracellular. Inosine 5'-triphosphate pyrophosphohydrolase (EC 3.6.1.-, 3.6.1.19, 3.6.1.8), encoded by BTF1_21010. KEGG R00720.
- IMP(2-) + H2O <=> 5-formamido-1-(5-phospho-D-ribosyl)imidazole-4-carboxamide(2-) in the intracellular. IMP 1,2-hydrolase (decyclizing) (EC 2.1.2.3, 3.5.4.10), encoded by BTF1_27550. KEGG R01127.
- 10-formyltetrahydrofolate(2-) + 5-amino-1-(5-phospho-D-ribosyl)imidazole-4-carboxamide(2-) <=> 5-formamido-1-(5-phospho-D-ribosyl)imidazole-4-carboxamide(2-) + (6S)-5,6,7,8-tetrahydrofolate in the intracellular. 10-Formyltetrahydrofolate:5'-phosphoribosyl-5-amino-4-imidazolecarboxamide formyltransferase (EC 2.1.2.3), encoded by BTF1_27550 or BTF1_08000 or BTF1_27545. KEGG R04560.
- ATP + 5-amino-1-(5-phospho-D-ribosyl)imidazole-4-carboxamide(2-) + formate <=> 5-formamido-1-(5-phospho-D-ribosyl)imidazole-4-carboxamide(2-) + ADP + phosphate in the intracellular. 5-formaminoimidazole-4-carboxamide-1-beta-D-ribofuranosyl 5'-monophosphate synthetase (EC 6.3.4.-), encoded by BTF1_27550. KEGG R06975.
- H(+) + N(2)-formyl-N(1)-(5-phospho-D-ribosyl)glycinamide(2-) + (6S)-5,6,7,8-tetrahydrofolate <=> 10-formyltetrahydrofolate(2-) + N(1)-(5-phospho-D-ribosyl)glycinamide(1-) in the intracellular. 10-Formyltetrahydrofolate:5'-phosphoribosylglycinamide formyltransferase (EC 2.1.2.2), encoded by BTF1_27545 or BTF1_08000 or BTF1_27550. KEGG R04325.
- H(+) + N(1)-(5-phospho-D-ribosyl)glycinamide(1-) + ADP + phosphate <=> glycine + ATP + 5-phosphonato-D-ribosylaminium(1-) in the intracellular. 5-Phospho-D-ribosylamine:glycine ligase (ADP-forming) (EC 6.3.4.13), encoded by BTF1_27555. KEGG R04144.
- hypoxanthine + D-ribose 5-phosphate <=> IMP(2-) + H2O in the intracellular. 5'-Inosinate phosphoribohydrolase (EC 3.2.2.12), encoded by BTF1_22680 or BTF1_26345. KEGG R01128.
- 9H-xanthine + 5-phosphoribosyl diphosphate <=> diphosphate(3-) + 5'-xanthylate(2-) in the intracellular. XMP:pyrophosphate phosphoribosyltransferase (EC 2.4.2.22, 2.4.2.8), encoded by BTF1_22680 or BTF1_26345 or BTF1_05540. KEGG R02142.
- guanine + 5-phosphoribosyl diphosphate <=> diphosphate(3-) + GMP(3-) in the intracellular. GMP:diphosphate 5-phospho-alpha-D-ribosyltransferase (EC 2.4.2.22, 2.4.2.7, 2.4.2.8), encoded by BTF1_22680 or BTF1_26345 or BTF1_05540 or BTF1_20650. KEGG R01229.
- guanosine + phosphate <=> GMP(3-) + H2O in the intracellular. Guanosine 5'-monophosphate phosphohydrolase (EC 3.1.3.1, 3.1.3.2, 3.1.3.25, 3.1.3.31, 3.1.3.5, 3.1.3.6, 3.6.1.11), encoded by BTF1_13155 or BTF1_18825. KEGG R01227.
- H2O + GTP <=> H(+) + diphosphate(3-) + GMP(3-) in the intracellular. GTP diphosphohydrolase (diphosphate-forming) (EC 3.5.4.25, 3.6.1.19, 3.6.1.55, 3.6.1.8, 3.6.1.9), encoded by BTF1_21010. KEGG R00426.
- H(+) + ATP + sulfate <=> diphosphate(3-) + adenosine 5'-phosphosulfate in the intracellular. ATP:sulfate adenylyltransferase (EC 2.7.7.4), encoded by BTF1_04815. KEGG R00529.
- H(+) + 3'-phosphoadenosine-5'-phosphosulfate + ADP <=> adenosine 5'-phosphosulfate + ATP in the intracellular. ATP:adenylylsulfate 3'-phosphotransferase (EC 2.7.1.25), encoded by BTF1_04820. KEGG R00509.
- H(+) + diphosphate(3-) + 5'-xanthylate(2-) <=> XTP(3-) + H2O in the intracellular. XTP pyrophosphohydrolase (EC 3.6.1.-, 3.6.1.19), encoded by BTF1_21010. KEGG R02720.
- dITP + H2O <=> H(+) + diphosphate(3-) + dIMP in the intracellular. 2'-Deoxyinosine-5'-triphosphate pyrophosphohydrolase (EC 3.6.1.-, 3.6.1.19), encoded by BTF1_21010. KEGG R03531.
- 5-phosphoribosyl diphosphate + 5-amino-4-imidazolecarboxyamide <=> diphosphate(3-) + 5-amino-1-(5-phospho-D-ribosyl)imidazole-4-carboxamide(2-) in the intracellular. 1-(5'-Phosphoribosyl)-5-amino-4-imidazolecarboxamide:pyrophosphate phosphoribosyltransferase (EC 2.4.2.7), encoded by BTF1_20650. KEGG R04378.
- (2S)-2-[5-amino-1-(5-O-phosphonato-beta-D-ribosyl)imidazole-4-carboxamido]succinate <=> 5-amino-1-(5-phospho-D-ribosyl)imidazole-4-carboxamide(2-) + fumarate(2-) in the intracellular. 1-(5'-Phosphoribosyl)-5-amino-4-(N-succinocarboxamide)-imidazole AMP-lyase (EC 4.3.2.2), encoded by BTF1_27510. KEGG R04559.
- H2O + 5'-xanthylate(2-) <=> xanthosine + phosphate in the intracellular. Xanthosine 5'-phosphate phosphohydrolase (EC 3.1.3.5), encoded by BTF1_13155 or BTF1_18825. KEGG R02719.
- 9H-xanthine + alpha-D-ribose 1-phosphate(2-) <=> xanthosine + phosphate in the intracellular. Xanthosine:orthophosphate ribosyltransferase (EC 2.4.2.-, 2.4.2.1), encoded by BTF1_05020 or BTF1_18755. KEGG R02297.
- hypoxanthine + alpha-D-ribose 1-phosphate(2-) <=> inosine + phosphate in the intracellular. inosine:phosphate alpha-D-ribosyltransferase (EC 2.4.2.1, 2.4.2.15, 2.4.2.44), encoded by BTF1_05020 or BTF1_18755. KEGG R01863.
- 2 H(+) + carbamoyl phosphate(2-) + ADP <=> CO(2) + NH4(+) + ATP in the intracellular. ATP:carbamate phosphotransferase (EC 2.7.2.2), encoded by BTF1_27955. KEGG R00150.
- H(+) + GTP + ADP <=> ATP + GDP(2-) in the intracellular. ATP:GDP phosphotransferase (EC 2.7.4.6, 2.7.4.8), encoded by BTF1_05280 or BTF1_14025 or BTF1_21535. KEGG R00330.
- H(+) + AMP + 5-phosphoribosyl diphosphate <=> ATP + D-ribose 5-phosphate in the intracellular. ATP:D-ribose-5-phosphate diphosphotransferase (EC 2.7.6.1), encoded by BTF1_26275 or BTF1_31592. KEGG R01049.
- alpha-D-ribose 1-phosphate(2-) <=> D-ribose 5-phosphate in the intracellular. D-Ribose 1,5-phosphomutase (EC 5.4.2.2, 5.4.2.7), encoded by BTF1_18760 or BTF1_23125. KEGG R01057.
- H2O + ADP-D-ribose <=> 2 H(+) + AMP + D-ribose 5-phosphate in the intracellular. ADP-ribose ribophosphohydrolase (EC 3.6.1.-, 3.6.1.13, 3.6.1.21, 3.6.1.53), encoded by BTF1_18795. KEGG R01054.
- H(+) + (2S)-2-[5-amino-1-(5-O-phosphonato-beta-D-ribosyl)imidazole-4-carboxamido]succinate + ADP + phosphate <=> ATP + L-aspartate(1-) + 5-amino-1-(5-phosphonato-D-ribosyl)imidazole-4-carboxylate in the intracellular. 1-(5-Phosphoribosyl)-5-amino-4-carboxyimidazole:L-aspartate ligase (ADP-forming) (EC 6.3.2.6), encoded by BTF1_27515. KEGG R04591.
- 5-amino-1-(5-phosphonato-D-ribosyl)imidazole-4-carboxylate <=> 5-carboxylatoamino-1-(5-O-phosphonato-D-ribosyl)imidazole(3-) in the intracellular. 5-carboxyamino-1-(5-phospho-D-ribosyl)imidazole carboxymutase (EC 5.4.99.18), encoded by BTF1_27500. KEGG R07405.
- ATP + ADP <=> ATP + ADP in the intracellular. ATP:ADP phosphatransferase (EC 2.4.2.12, 2.7.4.6, 3.6.4.10), encoded by BTF1_05280 or BTF1_14025 or BTF1_21535. KEGG R00124.
- AMP + ATP <=> 2 ADP in the intracellular. ATP:AMP phosphotransferase (EC 2.7.4.3), encoded by BTF1_26690. KEGG R00127.
- H(+) + ATP + IDP <=> ITP(3-) + ADP in the intracellular. ATP:IDP phosphotransferase (EC 2.7.4.6), encoded by BTF1_05280. KEGG R00722.
- 2 H(+) + guanosine 3',5'-bis(diphosphate) + phosphate <=> H(+) + guanosine 3'-diphosphate 5'-triphosphate + H2O in the intracellular. guanosine 3'-diphosphate 5'-triphosphate 5'-phosphohydrolase (EC 3.6.1.11, 3.6.1.40), encoded by BTF1_18280. KEGG R03409.
- H(+) + AMP + guanosine 3'-diphosphate 5'-triphosphate <=> ATP + GTP in the intracellular. ATP:GTP 3'-diphosphotransferase (EC 2.7.6.5), encoded by BTF1_03735 or BTF1_20645. KEGG R00429.
- H2O + 2',3'-cyclic GMP <=> H(+) + 3'-GMP in the intracellular. 2',3'-Cyclic GMP 3'-nucleotidohydrolase (EC 3.1.4.16), encoded by BTF1_11190 or BTF1_16475 or BTF1_18935. KEGG R05135.
- H2O + 2',3'-cyclic AMP <=> H(+) + 3'-AMP in the intracellular. 2',3'-Cyclic AMP 3'-nucleotidohydrolase (EC 3.1.4.16), encoded by BTF1_11190 or BTF1_16475 or BTF1_18935. KEGG R03537.
- dIDP + ATP <=> dITP + ADP in the intracellular. ATP:dIDP phosphotransferase (EC 2.7.4.6), encoded by BTF1_05280. KEGG R03530.
- H(+) + AMP + ADP <=> adenosine + ATP in the intracellular. ATP:adenosine 5'-phosphotransferase (EC 2.7.1.20, 2.7.1.74), encoded by BTF1_26120 or BTF1_13155 or BTF1_18825. KEGG R00185.
- adenosine + phosphate <=> AMP + H2O in the intracellular. Adenosine 5'-monophosphate phosphohydrolase (EC 3.1.3.1, 3.1.3.2, 3.1.3.31, 3.1.3.5, 3.1.3.6, 3.6.1.11, 3.6.1.5, 3.6.1.9), encoded by BTF1_13155 or BTF1_18825 or BTF1_26120. KEGG R00183.
- adenosine + phosphate <=> adenine + alpha-D-ribose 1-phosphate(2-) in the intracellular. Adenosine:phosphate alpha-D-ribosyltransferase (EC 2.4.2.1, 2.4.2.28), encoded by BTF1_05020 or BTF1_18755. KEGG R01561.
- H2O + adenosine <=> adenine + beta-D-ribose in the intracellular. Adenosine ribohydrolase (EC 3.2.2.1, 3.2.2.7, 3.2.2.8), encoded by BTF1_05020 or BTF1_18755. KEGG R01245.
- guanine + alpha-D-ribose 1-phosphate(2-) <=> guanosine + phosphate in the intracellular. guanosine:phosphate alpha-D-ribosyltransferase (EC 2.4.2.1, 2.4.2.15), encoded by BTF1_05020 or BTF1_18755. KEGG R02147.